# Cardiolipin Biosynthesis CL(8:0/12:0/i-13:0/i-13:0) (SMP0305250)

Organism: Mus musculus
Category: Metabolite Pathway / Metabolic

## Summary
Cardiolipin (CL) is an important component of the inner mitochondrial membrane where it constitutes about 20% of the total lipid composition. It is essential for the optimal function of numerous enzymes that are involved in mitochondrial energy metabolism (Wikipedia). Cardiolipin biosynthesis occurs mainly in the mitochondria, but there also exists an alternative synthesis route for CDP-diacylglycerol that takes place in the endoplasmic reticulum. This second route may supplement this pathway. All membrane-localized enzymes are coloured dark green in the image. First, dihydroxyacetone phosphate (or glycerone phosphate) from glycolysis is used by the cytosolic enzyme glycerol-3-phosphate dehydrogenase [NAD(+)] to synthesize sn-glycerol 3-phosphate. Second, the mitochondrial outer membrane enzyme glycerol-3-phosphate acyltransferase esterifies an acyl-group to the sn-1 position of sn-glycerol 3-phosphate to form 1-acyl-sn-glycerol 3-phosphate (lysophosphatidic acid or LPA). Third, the enzyme 1-acyl-sn-glycerol-3-phosphate acyltransferase converts LPA into phosphatidic acid (PA or 1,2-diacyl-sn-glycerol 3-phosphate) by esterifying an acyl-group to the sn-2 position of the glycerol backbone. PA is then transferred to the inner mitochondrial membrane to continue cardiolipin synthesis. Fourth, magnesium-dependent phosphatidate cytidylyltransferase catalyzes the conversion of PA into CDP-diacylglycerol. Fifth, CDP-diacylglycerol--glycerol-3-phosphate 3-phosphatidyltransferase synthesizes phosphatidylglycerophosphate (PGP). Sixth, phosphatidylglycerophosphatase and protein-tyrosine phosphatase dephosphorylates PGP to form phosphatidylglycerol (PG). Last, cardiolipin synthase catalyzes the synthesis of cardiolipin by transferring a phosphatidyl group from a second CDP-diacylglycerol to PG. It requires a divalent metal cation cofactor.

## References
PMID 3027100, PMID 3755721, PMID 3015943, PMID 1721057, PMID 16682971, PMID 16141072